135 (SBRG/bigg_models): Lysine Metabolism
Organism: an organism or community that the file does not name
3 reactions and 3 genes.

reaction | equation | compartment | EC | gene rule | PMID
PPRDNDH: Piperideine dehydrogenase | NAD+ + Piperideine + 2 H2O → 5-Aminopentanoate + H+ + NADH | cytosol | 1.5.1 | ECIAI1_3273 | -
OXPTNDH: Glutarate-semialdehyde:NAD+ oxidoreductase | 5-Oxopentanoate + NAD+ + H2O ⇌ Glutarate + 2 H+ + NADH | cytosol | 1.2.1.20 | ECIAI1_2757 | -
GLCOAS: Glutaryl-CoA synthetase | Glutarate + CoA + ATP → Phosphate + ADP + Glutaryl-CoA | cytosol | 6.2.1.6 | ECIAI1_0702 | -